Biosynthesis of nucleotide sugars - Corynebacterium glutamicum R
KEGG pathway cgt01250
Organism: Corynebacterium glutamicum R (Prokaryotes > Bacteria > Actinomycetota > Corynebacterium)
Projected from a reference pathway through KEGG orthologs, so not all of it need apply to this organism.
Class: Pathway map

UDP-MurNAc biosynthesis, Fru-6P => UDP-MurNAc (module M00995, complete in this genome):
1. D-Fructose 6-phosphate => D-Glucosamine 6-phosphate. L-Glutamine + D-Fructose 6-phosphate <=> L-Glutamate + D-Glucosamine 6-phosphate (R00768, EC 2.6.1.16). Catalysed by glutamine---fructose-6-phosphate transaminase (isomerizing): cgR_2143.
2. D-Glucosamine 6-phosphate => alpha-D-Glucosamine 1-phosphate. alpha-D-Glucosamine 1-phosphate <=> D-Glucosamine 6-phosphate (R02060, EC 5.4.2.10). Catalysed by phosphoglucosamine mutase: cgR_0701.
3. alpha-D-Glucosamine 1-phosphate => N-Acetyl-alpha-D-glucosamine 1-phosphate. Acetyl-CoA + alpha-D-Glucosamine 1-phosphate <=> CoA + N-Acetyl-alpha-D-glucosamine 1-phosphate (R05332, EC 2.3.1.157). Catalysed by bifunctional UDP-N-acetylglucosamine pyrophosphorylase / glucosamine-1-phosphate N-acetyltransferase: cgR_1044.
4. N-Acetyl-alpha-D-glucosamine 1-phosphate => UDP-N-acetyl-alpha-D-glucosamine. UTP + N-Acetyl-alpha-D-glucosamine 1-phosphate <=> Diphosphate + UDP-N-acetyl-alpha-D-glucosamine (R00416, EC 2.7.7.23). Catalysed by bifunctional UDP-N-acetylglucosamine pyrophosphorylase / glucosamine-1-phosphate N-acetyltransferase: cgR_1044.
5. UDP-N-acetyl-alpha-D-glucosamine => UDP-N-acetyl-3-(1-carboxyvinyl)-D-glucosamine. Phosphoenolpyruvate + UDP-N-acetyl-alpha-D-glucosamine <=> UDP-N-acetyl-3-(1-carboxyvinyl)-D-glucosamine + Orthophosphate (R00660, EC 2.5.1.7). Catalysed by UDP-N-acetylglucosamine 1-carboxyvinyltransferase: cgR_2462.
6. UDP-N-acetyl-3-(1-carboxyvinyl)-D-glucosamine => UDP-N-acetylmuramate. UDP-N-acetylmuramate + NAD+ <=> UDP-N-acetyl-3-(1-carboxyvinyl)-D-glucosamine + NADH + H+ (R03191, EC 1.3.1.98). Catalysed by UDP-N-acetylmuramate dehydrogenase: cgR_0470. Alternatively: UDP-N-acetylmuramate + NADP+ <=> UDP-N-acetyl-3-(1-carboxyvinyl)-D-glucosamine + NADPH + H+ (R03192, EC 1.3.1.98). Catalysed by UDP-N-acetylmuramate dehydrogenase: cgR_0470.

UDP-Glc biosynthesis, Glc => UDP-Glc (module M00549, complete in this genome):
1. alpha-D-Glucose => alpha-D-Glucose 6-phosphate. ATP + alpha-D-Glucose <=> ADP + alpha-D-Glucose 6-phosphate (R01786, EC 2.7.1.2). Catalysed by glucokinase: cgR_2067, cgR_2552. Alternatively: Polyphosphate + alpha-D-Glucose <=> Polyphosphate + alpha-D-Glucose 6-phosphate (R02189, EC 2.7.1.63). Catalysed by polyphosphate glucokinase: cgR_1739.
2. alpha-D-Glucose 6-phosphate => D-Glucose 1-phosphate. D-Glucose 1-phosphate <=> alpha-D-Glucose 6-phosphate (R00959, EC 5.4.2.2). Catalysed by phosphoglucomutase: cgR_2446.
3. D-Glucose 1-phosphate => UDP-glucose. UTP + D-Glucose 1-phosphate <=> Diphosphate + UDP-glucose (R00289, EC 2.7.7.9). Catalysed by UTP--glucose-1-phosphate uridylyltransferase: cgR_0440, cgR_0995.

dTDP-L-Rha biosynthesis, Glc-1P => dTDP-L-Rha (module M00793, complete in this genome):
1. D-Glucose 1-phosphate => dTDP-glucose. dTTP + D-Glucose 1-phosphate <=> Diphosphate + dTDP-glucose (R02328, EC 2.7.7.24). Catalysed by glucose-1-phosphate thymidylyltransferase: cgR_0415.
2. dTDP-glucose => dTDP-4-oxo-6-deoxy-D-glucose. dTDP-glucose <=> dTDP-4-oxo-6-deoxy-D-glucose + H2O (R06513, EC 4.2.1.46). Catalysed by dTDP-glucose 4,6-dehydratase: cgR_0417.
3. dTDP-4-oxo-6-deoxy-D-glucose <=> dTDP-4-dehydro-beta-L-rhamnose (R06514, EC 5.1.3.13). Catalysed by dTDP-4-dehydrorhamnose 3,5-epimerase/reductase: cgR_0416.
4. dTDP-4-dehydro-beta-L-rhamnose => dTDP-L-rhamnose. dTDP-L-rhamnose + NADP+ <=> dTDP-4-dehydro-beta-L-rhamnose + NADPH + H+ (R02777, EC 1.1.1.133). Catalysed by dTDP-4-dehydrorhamnose 3,5-epimerase/reductase: cgR_0416.

GDP-Man biosynthesis, Fru-6P => GDP-Man (module M01000, complete in this genome):
1. D-Fructose 6-phosphate <=> D-Mannose 6-phosphate. D-Mannose 6-phosphate <=> D-Fructose 6-phosphate (R00772, EC 5.3.1.8). Catalysed by mannose-6-phosphate isomerase: cgR_0857.
2. D-Mannose 6-phosphate <=> D-Mannose 1-phosphate (R01818, EC 5.4.2.8). Catalysed by phosphomannomutase: cgR_0806, cgR_0855.
3. D-Mannose 1-phosphate => GDP-mannose. GTP + D-Mannose 1-phosphate <=> Diphosphate + GDP-mannose (R00885, EC 2.7.7.13). Catalysed by mannose-1-phosphate guanylyltransferase: cgR_0851; mannose-1-phosphate guanylyltransferase: cgR_2694.

UDP-ManNAcA biosynthesis, UDP-GlcNAc => UDP-ManNAcA (module M01014, complete in this genome):
1. UDP-N-acetyl-alpha-D-glucosamine <=> UDP-N-acetyl-D-mannosamine (R00420, EC 5.1.3.14). Catalysed by UDP-N-acetylglucosamine 2-epimerase (non-hydrolysing): cgR_0434.
2. UDP-N-acetyl-D-mannosamine => UDP-N-acetyl-D-mannosaminouronate. UDP-N-acetyl-D-mannosamine + 2 NAD+ + H2O <=> UDP-N-acetyl-D-mannosaminouronate + 2 NADH + 2 H+ (R03317, EC 1.1.1.336). Catalysed by UDP-N-acetyl-D-mannosaminuronic acid dehydrogenase: cgR_0437.

UDP-Galf biosynthesis, UDP-Glc => UDP-Galf (module M01004, complete in this genome):
1. UDP-glucose <=> UDP-alpha-D-galactose (R00291, EC 5.1.3.2). Catalysed by UDP-glucose 4-epimerase: cgR_0407, cgR_0676, cgR_1751.
2. UDP-alpha-D-galactose <=> UDP-alpha-D-galactofuranose (R00505, EC 5.4.99.9). Catalysed by UDP-galactopyranose mutase: cgR_2776.

UDP-Xyl/L-Ara biosynthesis, UDP-Glc => UDP-Xyl => UDP-L-Ala (module M00997, partly present):
1. UDP-glucose => UDP-glucuronate. UDP-glucose + H2O + 2 NAD+ <=> UDP-glucuronate + 2 NADH + 2 H+ (R00286, EC 1.1.1.22). Catalysed by UDPglucose 6-dehydrogenase: cgR_0673, cgR_2736.
2. UDP-glucuronate => UDP-D-xylose. UDP-glucuronate <=> UDP-D-xylose + CO2 (R01384, EC 4.1.1.35). Catalysed by UDP-glucuronate decarboxylase: cgR_0678.
3. UDP-D-xylose <=> UDP-L-arabinose. Reaction R01473. No gene is listed for this step.

Further reactions:
* UDP-N-acetyl-2-amino-2-deoxy-D-glucuronate => UDP-2-acetamido-2-deoxy-alpha-D-ribo-hex-3-uluronate. UDP-N-acetyl-2-amino-2-deoxy-D-glucuronate + NAD+ <=> UDP-2-acetamido-2-deoxy-alpha-D-ribo-hex-3-uluronate + NADH + H+ (R10140, EC 1.1.1.335). Catalysed by UDP-N-acetyl-2-amino-2-deoxyglucuronate dehydrogenase: cgR_2455, cgR_2540.
* N-Acetylmuramic acid 6-phosphate => N-Acetylmuramate. N-Acetylmuramic acid 6-phosphate + H2O <=> N-Acetylmuramate + Orthophosphate (R11785, EC 3.1.3.105). Catalysed by N-acetyl-D-muramate 6-phosphate phosphatase: cgR_0256.
* alpha-D-Galactose => alpha-D-Galactose 1-phosphate. ATP + alpha-D-Galactose <=> ADP + alpha-D-Galactose 1-phosphate (R01092, EC 2.7.1.6). Catalysed by galactokinase: cgR_2110.
* D-Glucose 1-phosphate => ADP-glucose. ATP + D-Glucose 1-phosphate <=> Diphosphate + ADP-glucose (R00948, EC 2.7.7.27). Catalysed by glucose-1-phosphate adenylyltransferase: cgR_1202.
* alpha-D-Glucose 6-phosphate <=> D-Fructose 6-phosphate (R13199, EC 5.3.1.9). Catalysed by glucose-6-phosphate isomerase: cgR_0966.
* UDP-L-arabinose <=> UDP-L-arabinofuranose (R09009, EC 5.4.99.9). Catalysed by UDP-galactopyranose mutase: cgR_2776.

Modules complete in this genome:
* UDP-Glc biosynthesis, Glc => UDP-Glc (M00549)
* dTDP-L-Rha biosynthesis, Glc-1P => dTDP-L-Rha (M00793)
* UDP-GlcNAc biosynthesis, prokaryotes, Fru-6P => UDP-GlcNAc (M00909)
* UDP-MurNAc biosynthesis, Fru-6P => UDP-MurNAc (M00995)
* UDP-ManNAcA biosynthesis, UDP-GlcNAc => UDP-ManNAcA (M01014)
* UDP-Galf biosynthesis, UDP-Glc => UDP-Galf (M01004)
* GDP-Man biosynthesis, Fru-6P => GDP-Man (M01000)
